Pathway: Cysteine and methionine metabolism - Bacillus licheniformis DSM 13 = ATCC 14580
KEGG pathway bld00270
Organism: Bacillus licheniformis DSM 13 = ATCC 14580 (Prokaryotes > Bacteria > Bacilli > Bacillus)
Projected from a reference pathway through KEGG orthologs, so not all of it need apply to this organism.
Class: Metabolism > Amino acid metabolism

Cysteine and methionine are sulfur-containing amino acids. Cysteine is synthesized from serine through different pathways in different organism groups. In bacteria and plants, cysteine is converted from serine (via acetylserine) by transfer of hydrogen sulfide. In animals, methionine-derived homocysteine is used as sulfur source and its condensation product with serine (cystathionine) is converted to cysteine. Cysteine is metabolized to pyruvate in multiple routes. Methionine is an essential amino acid, which animals cannot synthesize. In bacteria and plants, methionine is synthesized from aspartate. S-Adenosylmethionine (SAM), synthesized from methionine and ATP, is a methyl group donor in many important transfer reactions including DNA methylation for regulation of gene expression. SAM may also be used to regenerate methionine in the methionine salvage pathway.

Methionine salvage pathway (module M00034, complete in this genome):
1. L-Methionine => S-Adenosyl-L-methionine. Orthophosphate + Diphosphate + S-Adenosyl-L-methionine <=> ATP + L-Methionine + H2O (R00177, EC 2.5.1.6). Catalysed by S-adenosylmethionine synthetase: metK (BLi03196).
2. S-Adenosyl-L-methionine => S-Adenosylmethioninamine. S-Adenosyl-L-methionine + H+ <=> S-Adenosylmethioninamine + CO2 (R00178, EC 4.1.1.50). Catalysed by S-adenosylmethionine decarboxylase: speD (BLi03051).
3. S-Adenosylmethioninamine => 5'-Methylthioadenosine. S-Adenosylmethioninamine + Putrescine <=> 5'-Methylthioadenosine + Spermidine (R01920, EC 2.5.1.16). Catalysed by spermidine synthase: speE (BLi03974).
4. 5'-Methylthioadenosine => 5-Methylthio-D-ribose. 5'-Methylthioadenosine + H2O <=> Adenine + 5-Methylthio-D-ribose (R01401, EC 3.2.2.9). Catalysed by adenosylhomocysteine nucleosidase: mtnN (BLi02855).
5. 5-Methylthio-D-ribose => S-Methyl-5-thio-D-ribose 1-phosphate. ATP + 5-Methylthio-D-ribose <=> ADP + S-Methyl-5-thio-D-ribose 1-phosphate (R04143, EC 2.7.1.100). Catalysed by 5-methylthioribose kinase: mtnK (BLi01512).
- Alternative to steps 4-5: 5'-Methylthioadenosine => S-Methyl-5-thio-D-ribose 1-phosphate. 5'-Methylthioadenosine + Orthophosphate <=> Adenine + S-Methyl-5-thio-D-ribose 1-phosphate (R01402, EC 2.4.2.28). Catalysed by purine-nucleoside/S-methyl-5'-thioadenosine phosphorylase / adenosine deaminase: ylmD (BLi01756).
6. S-Methyl-5-thio-D-ribose 1-phosphate <=> S-Methyl-5-thio-D-ribulose 1-phosphate (R04420, EC 5.3.1.23). Catalysed by methylthioribose-1-phosphate isomerase: mtnA (BLi01511).
7. S-Methyl-5-thio-D-ribulose 1-phosphate => 2,3-Diketo-5-methylthiopentyl-1-phosphate. S-Methyl-5-thio-D-ribulose 1-phosphate <=> 2,3-Diketo-5-methylthiopentyl-1-phosphate + H2O (R07392, EC 4.2.1.109). Catalysed by methylthioribulose-1-phosphate dehydratase: mtnB_mtnX (BLi01516).
8. 2,3-Diketo-5-methylthiopentyl-1-phosphate <=> 2-Hydroxy-3-keto-5-methylthiopentenyl-1-phosphate (R07393, EC 5.3.2.5). Catalysed by 2,3-diketo-5-methylthiopentyl-1-phosphate enolase: mtnW (BLi01515).
9. 2-Hydroxy-3-keto-5-methylthiopentenyl-1-phosphate => 1,2-Dihydroxy-5-(methylthio)pent-1-en-3-one. 2-Hydroxy-3-keto-5-methylthiopentenyl-1-phosphate + H2O <=> 1,2-Dihydroxy-5-(methylthio)pent-1-en-3-one + Orthophosphate (R07394, EC 3.1.3.87). Catalysed by 2-hydroxy-3-keto-5-methylthiopentenyl-1-phosphate phosphatase: mtnB_mtnX, BLi04260.
10. 1,2-Dihydroxy-5-(methylthio)pent-1-en-3-one => 4-Methylthio-2-oxobutanoic acid. 1,2-Dihydroxy-5-(methylthio)pent-1-en-3-one + Oxygen <=> 4-Methylthio-2-oxobutanoic acid + Formate (R07364, EC 1.13.11.54). Catalysed by 1,2-dihydroxy-3-keto-5-methylthiopentene dioxygenase: mtnD (BLi01517).
11. 4-Methylthio-2-oxobutanoic acid <=> L-Methionine. L-Glutamine + 4-Methylthio-2-oxobutanoic acid <=> 2-Oxoglutaramate + L-Methionine (R12507, EC 2.6.1.117). Catalysed by L-glutamine---4-(methylsulfanyl)-2-oxobutanoate aminotransferase: mtnE (BLi01514).

Methionine biosynthesis, aspartate => homoserine => methionine (module M00017, complete in this genome):
1. L-Aspartate => 4-Phospho-L-aspartate. ATP + L-Aspartate <=> ADP + 4-Phospho-L-aspartate (R00480, EC 2.7.2.4). Catalysed by aspartate kinase: yclM (BLi00462), dapG (BLi01901), lysC (BLi02996).
2. 4-Phospho-L-aspartate => L-Aspartate 4-semialdehyde. L-Aspartate 4-semialdehyde + Orthophosphate + NADP+ <=> 4-Phospho-L-aspartate + NADPH + H+ (R02291, EC 1.2.1.11). Catalysed by aspartate-semialdehyde dehydrogenase: asd (BLi01900).
3. L-Aspartate 4-semialdehyde <=> L-Homoserine. L-Homoserine + NAD+ <=> L-Aspartate 4-semialdehyde + NADH + H+ (R01773, EC 1.1.1.3). Catalysed by homoserine dehydrogenase: hom (BLi03414). Alternatively: L-Homoserine + NADP+ <=> L-Aspartate 4-semialdehyde + NADPH + H+ (R01775, EC 1.1.1.3). Catalysed by homoserine dehydrogenase: hom.
4. L-Homoserine <=> O-Succinyl-L-homoserine. Succinyl-CoA + L-Homoserine <=> CoA + O-Succinyl-L-homoserine (R01777, EC 2.3.1.46). Catalysed by homoserine O-succinyltransferase/O-acetyltransferase: metA (BLi02329).
5. O-Succinyl-L-homoserine => L-Cystathionine. O-Succinyl-L-homoserine + L-Cysteine <=> L-Cystathionine + Succinate (R03260, EC 2.5.1.48). Catalysed by cystathionine gamma-synthase: metI (BLi01289).
6. From the product of step 3: L-Homoserine => O-Phospho-L-homoserine. ATP + L-Homoserine <=> ADP + O-Phospho-L-homoserine (R01771, EC 2.7.1.39). Catalysed by homoserine kinase: thrB (BLi03412).
7. O-Phospho-L-homoserine => L-Cystathionine. Reaction R13363. No gene is listed for this step.
8. L-Cystathionine => L-Homocysteine. L-Cystathionine + H2O <=> L-Homocysteine + Ammonia + Pyruvate (R01286, EC 4.4.1.13). Catalysed by cysteine-S-conjugate beta-lyase: metC (BLi01290); cysteine-S-conjugate beta-lyase: patB (BLi03326).
9. L-Homocysteine => L-Methionine. 5-Methyltetrahydrofolate + L-Homocysteine <=> Tetrahydrofolate + L-Methionine (R00946, EC 2.1.1.13). Catalysed by 5-methyltetrahydrofolate--homocysteine methyltransferase: metH (BLi01192); methionine synthase / methylenetetrahydrofolate reductase (NADH): yitJ (BLi01193). Alternatively: 5-Methyltetrahydropteroyltri-L-glutamate + L-Homocysteine <=> Tetrahydropteroyltri-L-glutamate + L-Methionine (R04405, EC 2.1.1.14). Catalysed by 5-methyltetrahydropteroyltriglutamate--homocysteine methyltransferase: metE (BLi01422).

Cysteine biosynthesis, methionine => cysteine (module M00609, complete in this genome):
1. L-Methionine => S-Adenosyl-L-methionine. Reaction R00177 (metK), as in step 1 of module M00034.
2. S-Adenosyl-L-methionine <=> S-Adenosyl-L-homocysteine (R10404, EC 2.1.1.-). Catalysed by putative AdoMet-dependent methyltransferase: yrrT (BLi02856).
3. S-Adenosyl-L-homocysteine => S-Ribosyl-L-homocysteine. S-Adenosyl-L-homocysteine + H2O <=> S-Ribosyl-L-homocysteine + Adenine (R00194, EC 3.2.2.9). Catalysed by adenosylhomocysteine nucleosidase: mtnN.
4. S-Ribosyl-L-homocysteine => L-Homocysteine. S-Ribosyl-L-homocysteine <=> (S)-4,5-Dihydroxypentane-2,3-dione + L-Homocysteine (R01291, EC 4.4.1.21). Catalysed by S-ribosylhomocysteine lyase: luxS (BLi03209).
5. L-Homocysteine => L-Cystathionine. O-Acetyl-L-serine + L-Homocysteine <=> L-Cystathionine + Acetate (R10305, EC 2.5.1.134). Catalysed by cystathionine beta-synthase (O-acetyl-L-serine): mccA (BLi02854).
6. L-Cystathionine <=> L-Cysteine. L-Cystathionine + H2O <=> L-Cysteine + Ammonia + 2-Oxobutanoate (R01001, EC 4.4.1.1). Catalysed by cystathionine gamma-lyase / homocysteine desulfhydrase: mccB (BLi02853).

Cysteine biosynthesis, serine => cysteine (module M00021, complete in this genome):
1. L-Serine <=> O-Acetyl-L-serine. L-Serine + Acetyl-CoA <=> O-Acetyl-L-serine + CoA (R00586, EC 2.3.1.30). Catalysed by serine O-acetyltransferase: cysE (BLi00111), BLi02592.
2. O-Acetyl-L-serine + Hydrogen sulfide => L-Cysteine. O-Acetyl-L-serine + Hydrogen sulfide <=> L-Cysteine + Acetate (R00897, EC 2.5.1.47). Catalysed by cysteine synthase: cysK (BLi00089), ytkP (BLi03148).

Further reactions:
- S-Adenosyl-L-methionine => S-Adenosyl-L-homocysteine. S-Adenosyl-L-methionine + DNA cytosine <=> S-Adenosyl-L-homocysteine + 5-Methylcytosine in DNA (R04858, EC 2.1.1.37). Catalysed by DNA (cytosine-5)-methyltransferase 1: BLi02974.
- 1,2-Dihydroxy-5-(methylthio)pent-1-en-3-one => 3-(Methylthio)propanoate. 1,2-Dihydroxy-5-(methylthio)pent-1-en-3-one + Oxygen <=> 3-(Methylthio)propanoate + Formate + CO (R07363, EC 1.13.11.53). Catalysed by 1,2-dihydroxy-3-keto-5-methylthiopentene dioxygenase: mtnD.
- L-Homocysteine => L-Methionine. S-Methyl-L-methionine + L-Homocysteine <=> 2 L-Methionine (R11063, EC 2.1.1.10). Catalysed by homocysteine S-methyltransferase: ybgG (BLi00266).
- L-Homoserine => O-Acetyl-L-homoserine. Acetyl-CoA + L-Homoserine <=> CoA + O-Acetyl-L-homoserine (R01776, EC 2.3.1.31). Catalysed by homoserine O-succinyltransferase/O-acetyltransferase: metA.
- O-Acetyl-L-homoserine => L-Homocysteine. O-Acetyl-L-homoserine + Thiosulfate + Thioredoxin + H+ <=> L-Homocysteine + Sulfite + Thioredoxin disulfide + Acetate (R02026). Catalysed by cystathionine gamma-synthase: metI.
- O-Acetyl-L-homoserine => L-Cystathionine. O-Acetyl-L-homoserine + L-Cysteine <=> L-Cystathionine + Acetate (R03217, EC 2.5.1.48). Catalysed by cystathionine gamma-synthase: metI.
- O-Succinyl-L-homoserine => 2-Oxobutanoate. O-Succinyl-L-homoserine + H2O <=> 2-Oxobutanoate + Succinate + Ammonia (R00999, EC 2.5.1.48). Catalysed by cystathionine gamma-synthase: metI.
- 2-Oxobutanoate <=> (S)-2-Aminobutanoate. (S)-2-Aminobutanoate + 2-Oxoglutarate <=> 2-Oxobutanoate + L-Glutamate (R10991, EC 2.6.1.42). Catalysed by branched-chain amino acid aminotransferase: BLi02962, ywaA (BLi04084).
- O-Succinyl-L-homoserine => L-Homocysteine. O-Succinyl-L-homoserine + Hydrogen sulfide <=> L-Homocysteine + Succinate (R01288, EC 2.5.1.48). Catalysed by cystathionine gamma-synthase: metI.
- L-Cysteine <=> Pyruvate. L-Cysteine + H2O <=> Hydrogen sulfide + Pyruvate + Ammonia (R00782, EC 4.4.1.1, 4.4.1.13). Catalysed by cysteine-S-conjugate beta-lyase: metC; cysteine-S-conjugate beta-lyase: patB; cystathionine gamma-lyase / homocysteine desulfhydrase: mccB.
- 3-Sulfino-L-alanine => 3-Sulfinylpyruvate. 3-Sulfino-L-alanine + 2-Oxoglutarate <=> 3-Sulfinylpyruvate + L-Glutamate (R02619, EC 2.6.1.1). Catalysed by aspartate aminotransferase: aspB (BLi02372).
- Mercaptopyruvate => 3-Mercaptolactate. 3-Mercaptolactate + NAD+ <=> Mercaptopyruvate + NADH + H+ (R03104, EC 1.1.1.27). Catalysed by L-lactate dehydrogenase: ldh (BLi00366).
- Mercaptopyruvate => Pyruvate. Mercaptopyruvate + Thioredoxin <=> Hydrogen sulfide + Pyruvate + Thioredoxin disulfide (R03105, EC 2.8.1.2). Catalysed by thiosulfate/3-mercaptopyruvate sulfurtransferase: BLi00344.
- L-Cysteine <=> Mercaptopyruvate. L-Cysteine + 2-Oxoglutarate <=> Mercaptopyruvate + Glutamate (R00896, EC 2.6.1.1). Catalysed by aspartate aminotransferase: aspB.
- L-Cysteate <=> 3-Sulfopyruvate. L-Cysteate + 2-Oxoglutarate <=> 3-Sulfopyruvate + L-Glutamate (R02433, EC 2.6.1.1). Catalysed by aspartate aminotransferase: aspB.
- L-Cystine => Thiocysteine. L-Cystine + H2O <=> Pyruvate + Ammonia + Thiocysteine (R02408, EC 4.4.1.1, 4.4.1.13). Catalysed by cysteine-S-conjugate beta-lyase: metC; cysteine-S-conjugate beta-lyase: patB; cystathionine gamma-lyase / homocysteine desulfhydrase: mccB.
- L-Serine => Dehydroalanine. L-Serine <=> Dehydroalanine + H2O (R00590, EC 4.3.1.17). Catalysed by L-serine dehydratase: sdaAB (BLi01806), sdaAA (BLi01807).
- O-Phospho-L-serine <=> 3-Phosphonooxypyruvate. O-Phospho-L-serine + 2-Oxoglutarate <=> 3-Phosphonooxypyruvate + L-Glutamate (R04173, EC 2.6.1.52). Catalysed by phosphoserine aminotransferase: serC (BLi01082).
- 3-Phosphonooxypyruvate <=> 3-Phospho-D-glycerate. 3-Phospho-D-glycerate + NAD+ <=> 3-Phosphonooxypyruvate + NADH + H+ (R01513, EC 1.1.1.95). Catalysed by D-3-phosphoglycerate dehydrogenase / 2-oxoglutarate reductase: serA (BLi02446).
- O-Phospho-L-serine => L-Cysteine. O-Phospho-L-serine + Hydrogen sulfide <=> L-Cysteine + Orthophosphate (R07274, EC 2.5.1.47). Catalysed by cysteine synthase: cysK, ytkP.
- L-Methionine S-oxide => L-Methionine. L-Methionine + Thioredoxin disulfide + H2O <=> L-Methionine S-oxide + Thioredoxin (R02025, EC 1.8.4.14). Catalysed by L-methionine (R)-S-oxide reductase: ytsP (BLi03108).
- (2R)-3-Sulfolactate <=> 3-Sulfopyruvate. (2R)-3-Sulfolactate + NAD+ <=> 3-Sulfopyruvate + NADH + H+ (R07136, EC 1.1.1.37). Catalysed by malate dehydrogenase: mdh (BLi03060).

Compounds on the reference map, across all species:
S-Adenosyl-L-methionine; S-Adenosyl-L-homocysteine; Pyruvate; L-Alanine; L-Aspartate; Glutathione; Sulfate; L-Serine; L-Methionine; Sulfite; L-Cysteine; 2-Oxobutanoate; L-Homocysteine; 5'-Methylthioadenosine; 3-Phospho-D-glycerate; L-Homoserine; Hydrogen sulfide; Methanethiol; L-Aspartate 4-semialdehyde; L-Cystine; L-Cysteate; 3-Sulfino-L-alanine; D-Cysteine; Mercaptopyruvate; O-Acetyl-L-serine; O-Phospho-L-serine; O-Acetyl-L-homoserine; O-Succinyl-L-homoserine; S-Adenosylmethioninamine; 4-Methylthio-2-oxobutanoic acid; 1-Aminocyclopropane-1-carboxylate; L-Homocystine; Thiocysteine; Dehydroalanine; L-Cystathionine; (S)-2-Aminobutanoate; L-Methionine S-oxide; 4-Phospho-L-aspartate; 5-Methylthio-D-ribose; N-Formylmethionine; 3-Phosphonooxypyruvate; S-Inosyl-L-homocysteine; S-Ribosyl-L-homocysteine; S-Methyl-5-thio-D-ribose 1-phosphate; S-Methyl-5-thio-D-ribulose 1-phosphate; Nicotianamine; Aminoacyl-L-methionine; S-Glutathionyl-L-cysteine; 3-Sulfinylpyruvate; 3-Sulfopyruvate; 3-Mercaptolactate; S-Sulfo-L-cysteine; Ethylene; 3-(Methylthio)propanoate; Sulfur dioxide; 1-Deoxy-D-xylulose 5-phosphate; HSO3-; (S)-3-Sulfolactate; (2R)-3-Sulfolactate; 1,2-Dihydroxy-5-(methylthio)pent-1-en-3-one; 2,3-Diketo-5-methylthiopentyl-1-phosphate; 2-Hydroxy-3-keto-5-methylthiopentenyl-1-phosphate; N-Acyl-L-homoserine lactone; 5'-S-Methyl-5'-thioinosine; gamma-L-Glutamyl-L-2-aminobutyrate; Ophthalmate; S-Methyl-1-thio-D-xylulose 5-phosphate

Modules complete in this genome:
- Cysteine biosynthesis, serine => cysteine (M00021)
- Methionine salvage pathway (M00034)
- Methionine biosynthesis, aspartate => homoserine => methionine (M00017)
- Cysteine biosynthesis, methionine => cysteine (M00609)

Related pathways:
- Glycolysis / Gluconeogenesis; Alanine, aspartate and glutamate metabolism; Glycine, serine and threonine metabolism; Valine, leucine and isoleucine biosynthesis; Taurine and hypotaurine metabolism; Glutathione metabolism; Pyruvate metabolism; Propanoate metabolism; Pantothenate and CoA biosynthesis; Terpenoid backbone biosynthesis; Sulfur metabolism
